Organism: Rattus norvegicus
Category: Metabolic

Summary
A triglyceride (TG, triacylglycerol, TAG, or triacylglyceride) is an ester derived from glycerol and three fatty acids. Triglycerides are the main constituents of body fat in humans and other animals, as well as vegetable fat. They are also present in the blood to enable the bidirectional transference of adipose fat and blood glucose from the liver, and are a major component of human skin oils (Wikipedia). De novo biosynthesis of triglycerides is also known as the phosphatidic acid pathway, and it is mainly associated with the liver and adipose tissue. All membrane-localized enzymes are coloured dark green in the image. First, dihydroxyacetone phosphate (or glycerone phosphate) from glycolysis is used by the cytosolic enzyme glycerol-3-phosphate dehydrogenase [NAD(+)] to synthesize sn-glycerol 3-phosphate. Second, the mitochondrial outer membrane enzyme glycerol-3-phosphate acyltransferase esterifies an acyl-group to the sn-1 position of sn-glycerol 3-phosphate to form 1-acyl-sn-glycerol 3-phosphate (lysophosphatidic acid or LPA). The next three steps are localized to the endoplasmic reticulum membrane. The enzyme 1-acyl-sn-glycerol-3-phosphate acyltransferase converts LPA into phosphatidic acid (1,2-diacyl-sn-glycerol 3-phosphate) by esterifying an acyl-group to the sn-2 position of the glycerol backbone. Next, magnesium-dependent phosphatidate phosphatase catalyzes the conversion of phosphatidic acid into diacylglycerol. Last, the enzyme diacylglycerol O-acyltransferase synthesizes triacylglycerol from diacylglycerol and a fatty acyl-CoA.

Proteins
Glycerol-3-phosphate dehydrogenase [NAD(+)] (Gpd1l, D3ZAP9); Glycerol-3-phosphate acyltransferase 2, mitochondrial (Gpat2, D3ZI76); 1-acylglycerol-3-phosphate O-acyltransferase 1; Lipin 2; Diacylglycerol O-acyltransferase 1 (Dgat1, Q9ERM3)

Metabolites
Coenzyme A; DG(15:0/16:0/0:0); Dihydroxyacetone phosphate; Docosahexaenoyl-CoA; Glycerol 3-phosphate; Hydrogen Ion; LPA(15:0/0:0); NAD; NADH; PA(15:0/16:0); Palmityl-CoA; Pentadecanoyl-CoA; Phosphate; TG(15:0/16:0/22:6(4Z,7Z,10Z,13Z,16Z,19Z)); Water

Steps
1. NADH + Dihydroxyacetone phosphate + Hydrogen Ion => NAD + Glycerol 3-phosphate; enzyme: Glycerol-3-phosphate dehydrogenase [NAD(+)], cytoplasmic (Gpd1l)
2. Pentadecanoyl-CoA + Glycerol 3-phosphate => Coenzyme A + LPA(15:0/0:0); enzyme: Glycerol-3-phosphate acyltransferase 2, mitochondrial (Gpat2)
3. Transport: LPA(15:0/0:0) [Mitochondrial Outer Membrane] => LPA(15:0/0:0) [Endoplasmic Reticulum Membrane]
4. Palmityl-CoA + LPA(15:0/0:0) => Coenzyme A + PA(15:0/16:0); enzyme: 1-acylglycerol-3-phosphate O-acyltransferase 1
5. Water + PA(15:0/16:0) => DG(15:0/16:0/0:0) + Phosphate; enzyme: Lipin 2
6. Docosahexaenoyl-CoA + DG(15:0/16:0/0:0) => Coenzyme A + TG(15:0/16:0/22:6(4Z,7Z,10Z,13Z,16Z,19Z)); enzyme: Diacylglycerol O-acyltransferase (Dgat1)

Linked pathways
Glycolysis via Dihydroxyacetone phosphate

Pathway: De Novo Triacylglycerol Biosynthesis TG(15:0/16:0/22:6(4Z,7Z,10Z,13Z,16Z,19Z)) (SMP0088806, PW089825)